Model Exported from COBRA Toolbox (emilpaulitz/PCM): MetaCyc:L-ornithine biosynthesis I
Organism: an organism or community that the file does not name
13 reactions and 6 genes.

reaction | equation | compartment | EC | gene rule | PMID
R00259_EXP_1: acetyl-CoA:L-glutamate N-acetyltransferase | [FA0705] CoA 2:0 [Acetyl coenzyme A] + Glutamate + H+, proton + 23.9241 prot_Q84JF4 => N-Acetyl-L-glutamate + Coenzyme A | chloroplast | 2.3.1.1 | At2g22910 | -
R00259_REV_EXP_1: acetyl-CoA:L-glutamate N-acetyltransferase (reversible) | N-Acetyl-L-glutamate + Coenzyme A + 23.9241 prot_Q84JF4 => [FA0705] CoA 2:0 [Acetyl coenzyme A] + Glutamate + H+, proton | chloroplast | 2.3.1.1 | At2g22910 | -
R00259_EXP_2: acetyl-CoA:L-glutamate N-acetyltransferase | [FA0705] CoA 2:0 [Acetyl coenzyme A] + Glutamate + H+, proton + 17.3483 prot_Q9ZUR7 => N-Acetyl-L-glutamate + Coenzyme A | chloroplast | 2.3.1.1 | At2g37500 | -
R00259_REV_EXP_2: acetyl-CoA:L-glutamate N-acetyltransferase (reversible) | N-Acetyl-L-glutamate + Coenzyme A + 17.3483 prot_Q9ZUR7 => [FA0705] CoA 2:0 [Acetyl coenzyme A] + Glutamate + H+, proton | chloroplast | 2.3.1.1 | At2g37500 | -
R00259_EXP_3: acetyl-CoA:L-glutamate N-acetyltransferase | [FA0705] CoA 2:0 [Acetyl coenzyme A] + Glutamate + H+, proton + 24.0011 prot_B5X4Z4 => N-Acetyl-L-glutamate + Coenzyme A | chloroplast | 2.3.1.1 | At4g37670 | -
R00259_REV_EXP_3: acetyl-CoA:L-glutamate N-acetyltransferase (reversible) | N-Acetyl-L-glutamate + Coenzyme A + 24.0011 prot_B5X4Z4 => [FA0705] CoA 2:0 [Acetyl coenzyme A] + Glutamate + H+, proton | chloroplast | 2.3.1.1 | At4g37670 | -
R02283_REV: N2-Acetyl-L-ornithine:2-oxoglutarate aminotransferase (reversible) | Glutamate + N-Acetyl-L-glutamate 5-semialdehyde + 7.26971 prot_G00062 => alpha-Ketoglutarate, 2-Oxoglutarate + H+, proton + N-Acetylornithine | chloroplast | 2.6.1.11 | ATTul_0_1G72830 | -
R02283: N2-Acetyl-L-ornithine:2-oxoglutarate aminotransferase | alpha-Ketoglutarate, 2-Oxoglutarate + H+, proton + N-Acetylornithine + 7.26971 prot_G00062 => Glutamate + N-Acetyl-L-glutamate 5-semialdehyde | chloroplast | 2.6.1.11 | ATTul_0_1G72830 | -
R03443: N-acetyl-L-glutamate-5-semialdehyde:NADP+ 5-oxidoreductase (phosphrylating) | Nicotinamide adenine dinucleotide phosphate + Orthophosphate + H+, proton + N-Acetyl-L-glutamate 5-semialdehyde + 6.95465 prot_G00649 => Nicotinamide adenine dinucleotide phosphate - reduced + N-Acetyl-L-glutamate 5-phosphate | chloroplast | 1.2.1.38 | ATTul_0_2G19950 | -
R02649_REV: ATP:N-acetyl-L-glutamate 5-phosphotransferase (reversible) | Adenosine 5-diphosphate + N-Acetyl-L-glutamate 5-phosphate + 0.04492 prot_G00732 => Adenosine 5-triphosphate + H+, proton + N-Acetyl-L-glutamate | chloroplast | 2.7.2.8 | ATTul_0_3G52370 | -
R02649: ATP:N-acetyl-L-glutamate 5-phosphotransferase | Adenosine 5-triphosphate + H+, proton + N-Acetyl-L-glutamate + 0.04492 prot_G00732 => Adenosine 5-diphosphate + N-Acetyl-L-glutamate 5-phosphate | chloroplast | 2.7.2.8 | ATTul_0_3G52370 | -
R03443_REV: N-acetyl-L-glutamate-5-semialdehyde:NADP+ 5-oxidoreductase (phosphrylating) (reversible) | Nicotinamide adenine dinucleotide phosphate - reduced + N-Acetyl-L-glutamate 5-phosphate + 6.95465 prot_G00649 => Nicotinamide adenine dinucleotide phosphate + Orthophosphate + H+, proton + N-Acetyl-L-glutamate 5-semialdehyde | chloroplast | 1.2.1.38 | ATTul_0_2G19950 | -
R00669: N2-acetyl-L-ornithine amidohydrolase | H2O, water + N-Acetylornithine + 0.447474 prot_standard => Acetate + L-Ornithine + H+, proton | chloroplast | 3.5.1.14, 3.5.1.16 | - | -